One subsystem of Path2Models BMID000000140279, a genome-scale metabolic model of Mycobacterium bovis BCG str. Mexico: 6 reactions and 20 genes.
The model assigns no subsystems; reactions are grouped by the KEGG pathway of their KEGG reaction, so a group may be only a fragment of its pathway. Arrows are two-way because the pipeline did not curate directions.

reaction | equation | compartment | EC | gene rule | PMID
UDP-N-acetylmuramoyl-L-alanine:D-glutamate ligase(ADP-forming) | H(+) + ADP + phosphate + UDP-N-acetylmuramoyl-L-alanyl-D-glutamate(4-) <-> UDP-N-acetylmuramoyl-L-alaninate(3-) + ATP + D-glutamate | intracellular | 6.3.2.9 | BCGMEX_2159c or MetaCyc_GJXR_2184_MONOMER | -
glutamate racemase | L-glutamate <-> D-glutamate | intracellular | 5.1.1.3 | BCGMEX_1372 or MetaCyc_GJXR_1393_MONOMER | -
UDP-N-acetylmuramate:L-alanine ligase (ADP-forming) | H(+) + UDP-N-acetylmuramoyl-L-alaninate(3-) + ADP + phosphate <-> ATP + L-alanine zwitterion + UDP-N-acetyl-alpha-D-muramate | intracellular | 6.3.2.8 | BCGMEX_2156c or MetaCyc_GJXR_2181_MONOMER | -
L-Glutamine amidohydrolase | H2O + L-glutamine zwitterion <-> NH4(+) + L-glutamate | intracellular | 1.4.1.13, 1.4.7.1, 3.5.1.2, 3.5.1.38, 4.3.3.6, 6.3.5.4, 6.3.5.5 | BCGMEX_1896 or BCGMEX_2224 or BCGMEX_2226c or BCGMEX_2876c or MetaCyc_GJXR_1438_MONOMER or MetaCyc_GJXR_1439_MONOMER or MetaCyc_GJXR_2229_MONOMER or MetaCyc_GJXR_2658_MONOMER or MetaCyc_GJXR_3973_MONOMER or MetaCyc_GJXR_3974_MONOMER | -
L-glutamate:NAD+ oxidoreductase (deaminating) | H2O + NAD(+) + L-glutamate <-> H(+) + NADH(2-) + NH4(+) + 2-oxoglutarate | intracellular | 1.4.1.2, 1.4.1.3, 1.4.1.4 | BCGMEX_2487c or BCGMEX_3923c or BCGMEX_3924c or MetaCyc_GJXR_2518_MONOMER | -
L-Glutamate:NADP+ oxidoreductase (deaminating) | H2O + NADP(+) + L-glutamate <-> H(+) + NH4(+) + 2-oxoglutarate + NADPH | intracellular | 1.4.1.13, 1.4.1.2, 1.4.1.3, 1.4.1.4 | BCGMEX_2487c or BCGMEX_3923c or BCGMEX_3924c or MetaCyc_GJXR_3973_MONOMER | -

Genes: BCGMEX_2487c, BCGMEX_3923c, BCGMEX_3924c, MetaCyc_GJXR_2518_MONOMER, BCGMEX_2156c, MetaCyc_GJXR_2181_MONOMER, BCGMEX_2159c, MetaCyc_GJXR_2184_MONOMER, BCGMEX_1372, MetaCyc_GJXR_1393_MONOMER, BCGMEX_1896, BCGMEX_2224, BCGMEX_2226c, BCGMEX_2876c, MetaCyc_GJXR_1438_MONOMER, MetaCyc_GJXR_1439_MONOMER, MetaCyc_GJXR_2229_MONOMER, MetaCyc_GJXR_2658_MONOMER, MetaCyc_GJXR_3973_MONOMER, MetaCyc_GJXR_3974_MONOMER

Subsystem: D-Glutamine and D-glutamate metabolism